One subsystem of AGORA2 Escherichia coli 5 2239, a genome-scale metabolic model of Escherichia coli 5 2239, version 2.01: 38 reactions and 63 genes.

- Water + Salicin 6-phosphate → 2-(Hydroxymethyl)phenol + D-Glucose 6-phosphate in the cytosol. 6-phospho-beta-glucosidase (EC 3.2.1.86), encoded by BD27_RS20140 or WP_000078746.1 or WP_000110348.1 or WP_001301828.1.
- D-Glucose 6-phosphate ⇌ beta-D-glucose 6-phosphate in the cytosol. alpha-D-Glucose 6-phosphate ketol-isomerase (EC 5.3.1.9), encoded by BD27_RS26380 or WP_000789986.1.
- beta-D-glucose 6-phosphate ⇌ D-Fructose 6-phosphate in the cytosol. beta-D-Glucose 6-phosphate ketol-isomerase (EC 5.3.1.9), encoded by WP_000789986.1 or BD27_RS26380.
- ATP + D-Fructose 6-phosphate → ADP + D-Fructose 1,6-bisphosphate + proton in the cytosol. Phosphofructokinase (EC 2.7.1.11), encoded by 1005452.3.2533_23.peg or 1005452.3.4938_22.peg.
- D-Fructose 1,6-bisphosphate ⇌ Dihydroxyacetone phosphate + Glyceraldehyde 3-phosphate in the cytosol. Fructose-Bisphosphate Aldolase (EC 4.1.2.13), encoded by 1005452.3.2952_4.peg or 1005452.3.3841_5.peg or 1005452.3.4420_5.peg.
- Dihydroxyacetone phosphate ⇌ Glyceraldehyde 3-phosphate in the cytosol. Triose-Phosphate Isomerase (EC 5.3.1.1), encoded by 1005452.3.4942_45.peg.
- Glyceraldehyde 3-phosphate + Nicotinamide adenine dinucleotide + hydrogenphosphate ⇌ 3-Phospho-D-glyceroyl phosphate + proton + Nicotinamide adenine dinucleotide - reduced in the cytosol. Glyceraldehyde-3-Phosphate Dehydrogenase (EC 1.2.1.12, 1.2.1.59), no gene assigned.
- 3-Phospho-D-glyceroyl phosphate + Water → 3-Phospho-D-glycerate + proton + hydrogenphosphate in the cytosol. Acylphosphatase (EC 3.6.1.7), encoded by BD27_RS07170.
- 3-Phospho-D-glycerate + ATP ⇌ 3-Phospho-D-glyceroyl phosphate + ADP in the cytosol. Phosphoglycerate Kinase (EC 2.7.2.3), encoded by 1005452.3.3842_30.peg.
- 3-Phospho-D-glyceroyl phosphate ⇌ 2,3-bisphosphonato-D-glycerate(5-) + proton in the cytosol. Diphosphoglyceromutase (EC 5.4.2.4), encoded by BD27_RS15615 or BD27_RS15525.
- D-Glycerate 2-phosphate ⇌ 3-Phospho-D-glycerate in the cytosol. Phosphoglycerate Mutase (EC 5.4.2.1, 5.4.2.11, 5.4.2.12), encoded by 1005452.3.1117_33.peg or 1005452.3.244_33.peg or 1005452.3.4580_34.peg.
- D-Fructose 1,6-bisphosphate + Water → D-Fructose 6-phosphate + hydrogenphosphate in the cytosol. Fructose-Bisphosphatase (EC 3.1.3.11), encoded by 1005452.3.3851_10.peg or 1005452.3.4948_10.peg or 1005452.3.5287_8.peg.
- D-Glucose 6-phosphate ⇌ D-Fructose 6-phosphate in the cytosol. Glucose-6-Phosphate Isomerase (EC 5.3.1.9), encoded by 1005452.3.5052_27.peg.
- beta D-Glucose 1-phosphate ⇌ beta-D-glucose 6-phosphate in the cytosol. phosphoglucomutase (EC 5.4.2.2), encoded by (WP_000775783.1 or BD27_RS11350) or (WP_000775783.1 or BD27_RS11350).
- D-Glucose 1-phosphate ⇌ D-Glucose 6-phosphate in the cytosol. Phosphoglucomutase (EC 5.4.2.2, 5.4.2.5, 5.4.2.8), encoded by BD27_RS05345 or (WP_000775783.1 or BD27_RS11350).
- Water + Salicin 6-phosphate → 2-(Hydroxymethyl)phenol + beta-D-glucose 6-phosphate in the cytosol. Salicin 6 phosphate glucohydrolase (EC 3.2.1.86), encoded by BD27_RS19075 or (BD27_RS20140 or WP_000078746.1 or WP_001301828.1 or WP_000110348.1) or (BD27_RS20140 or WP_000078746.1 or WP_001301828.1 or WP_000110348.1).
- Arbutin 6-phosphate + Water → D-Glucose 6-phosphate + Hydroquinone in the cytosol. Arbutin 6-phosphate glucohydrolase (EC 3.2.1.86), encoded by WP_001301828.1 or WP_000110348.1 or BD27_RS20140 or WP_000078746.1.
- Arbutin 6-phosphate + Water → beta-D-glucose 6-phosphate + Hydroquinone in the cytosol. Arbutin 6-phosphate glucohydrolase (EC 3.2.1.86), encoded by BD27_RS19075 or (WP_000110348.1 or WP_001301828.1 or BD27_RS20140 or WP_000078746.1) or (WP_001301828.1 or WP_000110348.1 or WP_000078746.1 or BD27_RS20140).
- alpha-D-Hexose 1-phosphate ⇌ alpha-D-Hexose 6-phosphate in the cytosol. alpha-D-Hexose 1-phosphate 1,6-phosphomutase, encoded by WP_000775783.1 or BD27_RS11350.
- Ethanol + Nicotinamide adenine dinucleotide ⇌ Acetaldehyde + proton + Nicotinamide adenine dinucleotide - reduced in the cytosol. alcohol dehydrogenase (ethanol) (EC 1.1.1.1, 1.1.1.71), encoded by (BD27_RS10405 or BD27_RS27690 or BD27_RS12110 or BD27_RS03535 or BD27_RS23770) or (BD27_RS03535 or BD27_RS10405 or BD27_RS27690 or BD27_RS12110 or BD27_RS23770).
- Acetaldehyde + Water + Nicotinamide adenine dinucleotide → Acetate + 2 proton + Nicotinamide adenine dinucleotide - reduced in the cytosol. Aldehyde Dehydrogenase (Acetaldehyde, NAD) (EC 1.2.1.3, 1.2.1.5), encoded by WP_000115947.1 or WP_000048659.1 or WP_001301920.1 or WP_001075665.1 or WP_000153502.1.
- Acetate + ATP + Coenzyme A → Acetyl-CoA + AMP + Diphosphate in the cytosol. Acetyl Coenzyme A Synthetase (EC 6.2.1.1), encoded by BD27_RS26685 or WP_000078217.1.
- S-Acetyldihydrolipoamide + Coenzyme A ⇌ Acetyl-CoA + dihydrolipoamide in the cytosol. pyruvate dehydrogenase (dihydrolipoamide) reversible (EC 2.3.1.12), encoded by BD27_RS01935.
- dihydrolipoamide + Nicotinamide adenine dinucleotide → proton + lipoamide + Nicotinamide adenine dinucleotide - reduced in the cytosol. pyruvate dehydrogenase (dihydrolipoamide dehydrogenase) (EC 1.8.1.4), encoded by BD27_RS01940 or BD27_RS01940 or BD27_RS03360.
- D-Glyceraldehyde + Water + Nicotinamide adenine dinucleotide → D-glycerate + 2 proton + Nicotinamide adenine dinucleotide - reduced in the cytosol. aldehyde dehydrogenase D glyceraldehyde NAD, encoded by WP_000115947.1 or WP_000048659.1 or WP_001301920.1 or WP_000153502.1 or WP_001075665.1.
- 6-Phospho-beta-D-glucosyl-(1,4)-D-glucose + Water → D-Glucose 6-phosphate + D-glucose in the cytosol. 6-phospho-beta-glucosidase (EC 3.2.1.86), encoded by (WP_000110348.1 or WP_001301828.1 or BD27_RS20140 or WP_000078746.1) or (BD27_RS20140 or WP_000078746.1 or WP_000110348.1 or WP_001301828.1).
- beta D-glucose ⇌ D-glucose in the cytosol. aldose 1-epimerase (glucose), reversible (EC 5.1.3.3), encoded by (WP_001167549.1 or BD27_RS05730) or BD27_RS05745.
- ATP + D-glucose → ADP + D-Glucose 6-phosphate + proton in the cytosol. Hexokinase (D-Glucose:ATP) (EC 2.7.1.1, 2.7.1.2), encoded by BD27_RS17495 or WP_000170346.1.
- D-Glycerate 2-phosphate ⇌ Water + Phosphoenolpyruvate in the cytosol. Enolase (EC 4.2.1.11), encoded by 1005452.3.3668_3.peg.
- ADP + proton + Phosphoenolpyruvate → ATP + Pyruvate in the cytosol. Pyruvate Kinase (EC 2.7.1.40), encoded by 1005452.3.2484_36.peg or 1005452.3.2680_36.peg.
- L-lactate + Nicotinamide adenine dinucleotide ⇌ proton + Nicotinamide adenine dinucleotide - reduced + Pyruvate in the cytosol. L-Lactate Dehydrogenase (EC 1.1.1.27), encoded by BD27_RS23865 or BD27_RS23865.
- ATP + Water + Pyruvate → AMP + 2 proton + Phosphoenolpyruvate + hydrogenphosphate in the cytosol. phosphoenolpyruvate synthase (EC 2.7.9.2), encoded by WP_000069325.1 or BD27_RS13605.
- ATP + D-Fructose 1-phosphate → ADP + D-Fructose 1,6-bisphosphate + proton in the cytosol. fructose-1-phosphate kinase (EC 2.7.1.56), encoded by (unknown gene and (WP_000091263.1 or BD27_RS16410)) or (WP_000053415.1 or BD27_RS05735).
- D-Glucose 1-phosphate + Water → D-glucose + hydrogenphosphate in the cytosol. Glucose-1-phosphatase, irreversible, encoded by BD27_RS07835.
- ATP + D-Glucose 1-phosphate + proton → ADP alpha-D-glucoside(2-) + Diphosphate in the cytosol. glucose-1-phosphate adenylyltransferase (EC 2.7.7.27), encoded by unknown gene and (BD27_RS22745 or WP_000253975.1).
- ATP + beta D-glucose → ADP + beta-D-glucose 6-phosphate + proton in the cytosol. ATPD-glucose 6-phosphotransferase (EC 2.7.1.1), encoded by WP_000170346.1 or BD27_RS17495.
- 3-Phospho-D-erythronate ⇌ Water + Phosphoenol-4-deoxy-3-tetrulosonate in the cytosol. 3-Phospho-D-erythronate hydro-lyase, encoded by BD27_RS16880 or WP_001255621.1.
- ATP + D-Tagatose 6-phosphate → ADP + proton + D-Tagatose 1,6-biphosphate in the cytosol. Phosphofructokinase (EC 2.7.1.11), encoded by ((BD27_RS16410 or WP_000091263.1) and unknown gene) or BD27_RS25775 or (WP_000053415.1 or BD27_RS05735).

Subsystem: Glycolysis/gluconeogenesis